NAD and NADP cofactor biosynthesis global in Pseudomonas putida KT2440
Subsystem of Pseudomonas_putida_KT2440_SEED_model (yw595/SEED), a genome-scale metabolic model of Pseudomonas putida KT2440. It holds 9 reactions and 9 genes.

1. ADPribose ribophosphohydrolase, EC 3.6.1.13
   H2O + ADPribose => AMP + ribose-5-phosphate  (cytosol)
   Genes: peg.4852

2. ATP:N-ribosylnicotinamide 5'-phosphotransferase, EC 2.7.1.22
   ATP + N-Ribosylnicotinamide <=> ADP + Nicotinamide ribonucleotide  (cytosol)
   Genes: peg.2833

3. L-aspartate oxidase, EC 1.4.3.16
   O2 + L-Aspartate => H2O2 + H+ + Iminoaspartate  (cytosol)
   Genes: peg.1414

4. quinolinate synthase, EC 2.5.1.72
   Glycerone-phosphate + Iminoaspartate => 2 H2O + Phosphate + H+ + Quinolinate  (cytosol)
   Genes: peg.1221

5. Nicotinate-nucleotide:pyrophosphate phosphoribosyltransferase, EC 2.4.2.19
   2 H+ + PRPP + Quinolinate => CO2 + PPi + Nicotinate ribonucleotide  (cytosol)
   Genes: peg.778

6. ATP:nicotinamide-nucleotide adenylyltransferase, EC 2.7.7.18
   ATP + Nicotinate ribonucleotide <=> PPi + Deamido-NAD  (cytosol)
   Genes: peg.4745

7. Deamino-NAD+:ammonia ligase (AMP-forming), EC 6.3.1.5, 6.3.5.1
   ATP + NH3 + Deamido-NAD => NAD + PPi + AMP  (cytosol)
   Genes: peg.4804

8. Nicotinate D-ribonucleotide:pyrophosphate phosphoribosyltransferase, EC 2.4.2.11
   PPi + Nicotinate ribonucleotide <=> H+ + PRPP + Niacin  (cytosol)
   Genes: peg.4803

9. ATP:NAD+ 2'-phosphotransferase, EC 2.7.1.23
   ATP + NAD <=> NADP + ADP  (cytosol)
   Genes: peg.1992

Genes: peg.4852, peg.1221, peg.4745, peg.4803, peg.2833, peg.778, peg.4804, peg.1414, peg.1992